Pentose and glucuronate interconversions in Escherichia coli O113 H21 str CL 3
Subsystem of AGORA2 Escherichia coli O113 H21 str CL 3, a genome-scale metabolic model of Escherichia coli O113 H21 str CL 3, version 2.01. It holds 17 reactions and 16 genes.

1. arabinose-5-phosphate isomerase (A5PISO), EC 5.3.1.13
   D-ribulose 5-phosphate(2-) <=> D-Arabinose 5-phosphate  (cytosol)
   Genes: KEM_RS0113400
   MetaNetX MNXR300

2. altronate hydrolase (ALTRH), EC 4.2.1.7
   D-Altronate => 2-Dehydro-3-deoxy-D-gluconate + H2O  (cytosol)
   Genes: KEM_RS0108575
   MetaNetX MNXR686

3. 2-dehydro-3-deoxygluconokinase (DDGLK), EC 2.7.1.178, 2.7.1.45
   2-Dehydro-3-deoxy-D-gluconate + ATP => 2-Dehydro-3-deoxy-D-gluconate 6-phosphate + ADP + H+  (cytosol)
   Genes: KEM_RS0118000

4. L-arabinose isomerase (ARAI), EC 5.3.1.4
   L-arabinose <=> L-Ribulose  (cytosol)
   Genes: KEM_RS0107800
   MetaNetX MNXR5440

5. glucuronate isomerase (D-glucuronate) (GUI1), EC 5.3.1.12
   D-glucuronate <=> D-Fructuronate  (cytosol)
   Genes: KEM_RS0108580
   MetaNetX MNXR2849

6. Mannonate oxidoreductase (MANAO), EC 1.1.1.57
   D-Mannonate + NAD+ <=> D-Fructuronate + H+ + NADH  (cytosol)
   Genes: KEM_RS0123970 or KEM_RS0104080
   MetaNetX MNXR3421

7. glucuronate isomerase (D-galacturonate) (GUI2), EC 5.3.1.12
   D-Galacturonate <=> D-Tagaturonate  (cytosol)
   Genes: KEM_RS0108580
   MetaNetX MNXR84894

8. tagaturonate reductase (TAGURr), EC 1.1.1.58
   D-Altronate + NAD+ <=> H+ + NADH + D-Tagaturonate  (cytosol)
   Genes: KEM_RS0103940
   MetaNetX MNXR4977

9. 3-keto-L-gulonate 6-phosphate decarboxylase (KG6PDC), EC 4.1.1.85
   3-keto-L-gulonate-6-phosphate + H+ => CO2 + L-Xylulose 5-phosphate  (cytosol)
   Genes: KEM_RS0123425
   MetaNetX MNXR3177

10. L-ribulose-5-phosphate 3-epimerase (RB5PE), EC 5.1.3.22, 5.-.-.-
   L-Ribulose 5-phosphate <=> L-Xylulose 5-phosphate  (cytosol)
   Genes: 1078029.12.49_38.peg
   MetaNetX MNXR5347

11. Lacaldehyde reductase (R-propane-1,2-diol forming), NADPH (LCARRy), EC 1.1.1.21
   H+ + (R)-lactaldehyde + NADPH <=> (R)-propane-1,2-diol + NADP+  (cytosol)
   Genes: KEM_RS0120315
   MetaNetX MNXR15079

12. D-mannonate hydrolyase (MNNH), EC 4.2.1.8
   D-Mannonate => 2-Dehydro-3-deoxy-D-gluconate + H2O  (cytosol)
   Genes: KEM_RS0123965
   MetaNetX MNXR3617

13. L-ribulose-phosphate 4-epimerase (RBP4E), EC 5.1.3.4
   L-Ribulose 5-phosphate <=> D-xylulose 5-phosphate(2-)  (cytosol)
   Genes: KEM_RS0107805
   MetaNetX MNXR4588

14. Rhamnulokinase (RMK2), EC 2.7.1.5
   ATP + L-xylulose <=> ADP + H+ + L-Xylulose 1-phosphate  (cytosol)
   Genes: KEM_RS0119795
   MetaNetX MNXR73818

15. xylose isomerase (XYLI1), EC 5.3.1.5
   aldehydo-D-xylose <=> D-xylulose  (cytosol)
   Genes: KEM_RS0118205
   MetaNetX MNXR93714

16. 3-Dehydro-L-gulonate:NAD+ 2-oxidoreductase (3DGUR), EC 1.1.1.130
   3-dehydro-L-gulonate + NADP+ <=> (4R,5S)-4,5,6-trihydroxy-2,3-dioxohexanoate + H+ + NADPH  (cytosol)
   Genes: KEM_RS0118255
   MetaNetX MNXR5409

17. 2,3 dioxo-L-gulonate reductase (DOGULNR), EC 1.1.1.-
   (4R,5S)-4,5,6-trihydroxy-2,3-dioxohexanoate + H+ + NADH => 3-dehydro-L-gulonate + NAD+  (cytosol)
   Genes: KEM_RS0118255
   MetaNetX MNXR1722